Core_model_1_0_0_alpha (Subasree514/Flux_Simulations): nitrate reduction II (assimilatory)
Organism: an organism or community that the file does not name
5 reactions.

reaction | equation | compartment | EC | gene rule | PMID
FERREDOXIN--NITRITE-REDUCTASE-RXN:Ferredoxin--nitrite reductase | 6 Reduced_ferredoxins + 8 H+ + Nitrite → NH3 + 2 H2O + 6 Oxidized_ferredoxins | plastid | 1.7.7.1 | - | -
GLUTAMINESYN-RXN:Glutamate--ammonia ligase | ATP + NH3 + L-Glutamate → L-Glutamine + H+ + Pi + ADP | cytoplasm | 6.3.1.2 | - | -
GLUTAMINESYN-RXN:Glutamate--ammonia ligase | L-Glutamate + ATP + NH3 → Pi + H+ + L-Glutamine + ADP | mitochondrion | 6.3.1.2 | - | -
GLUTAMINESYN-RXN:Glutamate--ammonia ligase | NH3 + ATP + L-Glutamate → ADP + H+ + Pi + L-Glutamine | plastid | 6.3.1.2 | - | -
NITRATE-REDUCTASE-NADH-RXN:NIL | H+ + NADH + Nitrate → H2O + NAD + Nitrite | cytoplasm | 1.7.1.1 | - | -